A KEGG organism pathway
Organism: Limosilactobacillus oris (Prokaryotes > Bacteria > Bacilli > Limosilactobacillus) (part 1 of 2)
Genes are placed on KEGG's reference pathway by orthology. The organism may not use every step.

[Reaction sequence 1]
Step 1: GTP <=> 2,5-Diamino-6-(5-phospho-D-ribosylamino)pyrimidin-4(3H)-one. GTP + 4 H2O <=> Formate + 2,5-Diamino-6-(5-phospho-D-ribosylamino)pyrimidin-4(3H)-one + 2 Orthophosphate (R00425, EC 3.5.4.25). Catalysed by 3,4-dihydroxy 2-butanone 4-phosphate synthase / GTP cyclohydrolase II: AYI71_11470, AYI71_15355, AYI71_04905, AYI71_14960.
Step 2: 2,5-Diamino-6-(5-phospho-D-ribosylamino)pyrimidin-4(3H)-one <=> 5-Amino-6-(5'-phosphoribosylamino)uracil. 2,5-Diamino-6-(5-phospho-D-ribosylamino)pyrimidin-4(3H)-one + H2O <=> 5-Amino-6-(5'-phosphoribosylamino)uracil + Ammonia (R03459, EC 3.5.4.26). Catalysed by diaminohydroxyphosphoribosylaminopyrimidine deaminase / 5-amino-6-(5-phosphoribosylamino)uracil reductase: AYI71_04895, AYI71_14950.
Step 3: 5-Amino-6-(5'-phosphoribosylamino)uracil <=> 5-Amino-6-(5'-phospho-D-ribitylamino)uracil. 5-Amino-6-(5'-phospho-D-ribitylamino)uracil + NADP+ <=> 5-Amino-6-(5'-phosphoribosylamino)uracil + NADPH + H+ (R03458, EC 1.1.1.193). Catalysed by diaminohydroxyphosphoribosylaminopyrimidine deaminase / 5-amino-6-(5-phosphoribosylamino)uracil reductase: AYI71_04895, AYI71_14950.
Step 4: 5-Amino-6-(5'-phospho-D-ribitylamino)uracil <=> 5-Amino-6-(1-D-ribitylamino)uracil. 5-Amino-6-(5'-phospho-D-ribitylamino)uracil + H2O <=> 5-Amino-6-(1-D-ribitylamino)uracil + Orthophosphate (R07280, EC 3.1.3.104). Catalysed by FMN hydrolase / 5-amino-6-(5-phospho-D-ribitylamino)uracil phosphatase: AYI71_09865; 5-amino-6-(5-phospho-D-ribitylamino)uracil phosphatase: AYI71_12920.
Step 5: New starting compound: D-Ribulose 5-phosphate <=> L-3,4-Dihydroxybutan-2-one 4-phosphate. D-Ribulose 5-phosphate <=> L-3,4-Dihydroxybutan-2-one 4-phosphate + Formate (R07281, EC 4.1.99.12). Catalysed by 3,4-dihydroxy 2-butanone 4-phosphate synthase: AYI71_11470, AYI71_15355; 3,4-dihydroxy 2-butanone 4-phosphate synthase / GTP cyclohydrolase II: AYI71_11470, AYI71_15355, AYI71_04905, AYI71_14960.
Step 6: 5-Amino-6-(1-D-ribitylamino)uracil + L-3,4-Dihydroxybutan-2-one 4-phosphate <=> 6,7-Dimethyl-8-(D-ribityl)lumazine. 5-Amino-6-(1-D-ribitylamino)uracil + L-3,4-Dihydroxybutan-2-one 4-phosphate <=> 6,7-Dimethyl-8-(D-ribityl)lumazine + 2 H2O + Orthophosphate (R04457, EC 2.5.1.78). Catalysed by 6,7-dimethyl-8-ribityllumazine synthase: ribH (AYI71_04910), ribH (AYI71_14965).
Step 7: 6,7-Dimethyl-8-(D-ribityl)lumazine <=> Riboflavin. 2 6,7-Dimethyl-8-(D-ribityl)lumazine <=> Riboflavin + 5-Amino-6-(1-D-ribitylamino)uracil (R00066, EC 2.5.1.9). Catalysed by riboflavin synthase: AYI71_04900, AYI71_14955.
Step 8: Riboflavin <=> FMN. ATP + Riboflavin <=> ADP + FMN (R00549, EC 2.7.1.26). Catalysed by riboflavin kinase / FMN adenylyltransferase: AYI71_15065.
Step 9: FMN <=> FAD. ATP + FMN <=> Diphosphate + FAD (R00161, EC 2.7.7.2). Catalysed by riboflavin kinase / FMN adenylyltransferase: AYI71_15065.

[Reaction sequence 2]
Step 1: L-Aspartate <=> 4-Phospho-L-aspartate. ATP + L-Aspartate <=> ADP + 4-Phospho-L-aspartate (R00480, EC 2.7.2.4). Catalysed by aspartate kinase: AYI71_03405, AYI71_14625.
Step 2: 4-Phospho-L-aspartate <=> L-Aspartate 4-semialdehyde. L-Aspartate 4-semialdehyde + Orthophosphate + NADP+ <=> 4-Phospho-L-aspartate + NADPH + H+ (R02291, EC 1.2.1.11). Catalysed by aspartate-semialdehyde dehydrogenase: AYI71_14590, AYI71_15390.
Step 3: L-Aspartate 4-semialdehyde <=> L-Homoserine. L-Homoserine + NAD+ <=> L-Aspartate 4-semialdehyde + NADH + H+ (R01773, EC 1.1.1.3). Catalysed by homoserine dehydrogenase: AYI71_13195, AYI71_14740. Alternatively: L-Homoserine + NADP+ <=> L-Aspartate 4-semialdehyde + NADPH + H+ (R01775, EC 1.1.1.3). Catalysed by homoserine dehydrogenase: AYI71_13195, AYI71_14740.
Step 4: L-Homoserine <=> O-Phospho-L-homoserine. ATP + L-Homoserine <=> ADP + O-Phospho-L-homoserine (R01771, EC 2.7.1.39). Catalysed by homoserine kinase: AYI71_13190.
Step 5: O-Phospho-L-homoserine <=> L-Threonine. O-Phospho-L-homoserine + H2O <=> L-Threonine + Orthophosphate (R01466, EC 4.2.3.1). Catalysed by threonine synthase: AYI71_13200.

[Reaction sequence 3]
Step 1: D-Glucose 1-phosphate <=> dTDP-glucose. dTTP + D-Glucose 1-phosphate <=> Diphosphate + dTDP-glucose (R02328, EC 2.7.7.24). Catalysed by glucose-1-phosphate thymidylyltransferase: AYI71_01830.
Step 2: dTDP-glucose <=> dTDP-4-oxo-6-deoxy-D-glucose. dTDP-glucose <=> dTDP-4-oxo-6-deoxy-D-glucose + H2O (R06513, EC 4.2.1.46). Catalysed by dTDP-glucose 4,6-dehydratase: AYI71_01840, AYI71_11810.
Step 3: dTDP-4-oxo-6-deoxy-D-glucose <=> dTDP-4-dehydro-beta-L-rhamnose (R06514, EC 5.1.3.13). Catalysed by dTDP-4-dehydrorhamnose 3,5-epimerase: AYI71_01835.
Step 4: dTDP-4-dehydro-beta-L-rhamnose <=> dTDP-L-rhamnose. dTDP-L-rhamnose + NADP+ <=> dTDP-4-dehydro-beta-L-rhamnose + NADPH + H+ (R02777, EC 1.1.1.133). Catalysed by dTDP-4-dehydrorhamnose reductase: AYI71_01845.

[Reaction sequence 4]
Step 1: Dimethylallyl diphosphate + Isopentenyl diphosphate <=> Geranyl diphosphate. Dimethylallyl diphosphate + Isopentenyl diphosphate <=> Diphosphate + Geranyl diphosphate (R01658, EC 2.5.1.1). Catalysed by geranylgeranyl diphosphate synthase, type II: AYI71_12635.
Step 2: Geranyl diphosphate + Isopentenyl diphosphate <=> trans,trans-Farnesyl diphosphate. Geranyl diphosphate + Isopentenyl diphosphate <=> Diphosphate + trans,trans-Farnesyl diphosphate (R02003, EC 2.5.1.10). Catalysed by geranylgeranyl diphosphate synthase, type II: AYI71_12635.
Step 3: trans,trans-Farnesyl diphosphate + Isopentenyl diphosphate <=> Geranylgeranyl diphosphate. trans,trans-Farnesyl diphosphate + Isopentenyl diphosphate <=> Diphosphate + Geranylgeranyl diphosphate (R02061, EC 2.5.1.29). Catalysed by geranylgeranyl diphosphate synthase, type II: AYI71_12635.

[Reaction sequence 5]
Step 1: L-Serine <=> O-Acetyl-L-serine. L-Serine + Acetyl-CoA <=> O-Acetyl-L-serine + CoA (R00586, EC 2.3.1.30). Catalysed by serine O-acetyltransferase: AYI71_02165, AYI71_07505.
Step 2: O-Acetyl-L-serine + Hydrogen sulfide <=> L-Cysteine. O-Acetyl-L-serine + Hydrogen sulfide <=> L-Cysteine + Acetate (R00897, EC 2.5.1.47). Catalysed by cysteine synthase: AYI71_02160, AYI71_07500, AYI71_14065.

[Reaction sequence 6 (genes listed for only part of it)]
Step 1: L-Aspartate <=> 4-Phospho-L-aspartate. Reaction R00480 (AYI71_03405, AYI71_14625), as in step 1 of reaction sequence 2.
Step 2: 4-Phospho-L-aspartate <=> L-Aspartate 4-semialdehyde. Reaction R02291 (AYI71_14590, AYI71_15390), as in step 2 of reaction sequence 2.
Step 3: L-Aspartate 4-semialdehyde <=> (2S,4S)-4-Hydroxy-2,3,4,5-tetrahydrodipicolinate. L-Aspartate 4-semialdehyde + Pyruvate <=> (2S,4S)-4-Hydroxy-2,3,4,5-tetrahydrodipicolinate + H2O (R10147, EC 4.3.3.7). Catalysed by 4-hydroxy-tetrahydrodipicolinate synthase: AYI71_03385, AYI71_14605.
Step 4: (2S,4S)-4-Hydroxy-2,3,4,5-tetrahydrodipicolinate <=> 2,3,4,5-Tetrahydrodipicolinate. 2,3,4,5-Tetrahydrodipicolinate + NAD+ + H2O <=> (2S,4S)-4-Hydroxy-2,3,4,5-tetrahydrodipicolinate + NADH + H+ (R04198, EC 1.17.1.8). Catalysed by 4-hydroxy-tetrahydrodipicolinate reductase: AYI71_03380, AYI71_14600. Alternatively: 2,3,4,5-Tetrahydrodipicolinate + NADP+ + H2O <=> (2S,4S)-4-Hydroxy-2,3,4,5-tetrahydrodipicolinate + NADPH + H+ (R04199, EC 1.17.1.8). Catalysed by 4-hydroxy-tetrahydrodipicolinate reductase: AYI71_03380, AYI71_14600.
Step 5: 2,3,4,5-Tetrahydrodipicolinate <=> LL-2,6-Diaminoheptanedioate. Reaction R07613. No gene is listed for this step.
Step 6: LL-2,6-Diaminoheptanedioate <=> meso-2,6-Diaminoheptanedioate (R02735, EC 5.1.1.7). Catalysed by diaminopimelate epimerase: AYI71_03410, AYI71_14630.
Step 7: meso-2,6-Diaminoheptanedioate <=> L-Lysine. meso-2,6-Diaminoheptanedioate <=> L-Lysine + CO2 (R00451, EC 4.1.1.20). Catalysed by diaminopimelate decarboxylase: AYI71_03400, AYI71_14620.

[Reaction sequence 7 (genes listed for only part of it)]
Step 1: Chorismate <=> Isochorismate. Reaction R01717. No gene is listed for this step.
Step 2: Isochorismate <=> 2-Succinyl-5-enolpyruvyl-6-hydroxy-3-cyclohexene-1-carboxylate. Reaction R08165. No gene is listed for this step.
Step 3: 2-Succinyl-5-enolpyruvyl-6-hydroxy-3-cyclohexene-1-carboxylate <=> (1R,6R)-6-Hydroxy-2-succinylcyclohexa-2,4-diene-1-carboxylate. Reaction R08166. No gene is listed for this step.
Step 4: (1R,6R)-6-Hydroxy-2-succinylcyclohexa-2,4-diene-1-carboxylate <=> 2-Succinylbenzoate. 2-Succinylbenzoate + H2O <=> (1R,6R)-6-Hydroxy-2-succinylcyclohexa-2,4-diene-1-carboxylate (R04031, EC 4.2.1.113). Catalysed by o-succinylbenzoate synthase: AYI71_10375.
Step 5: 2-Succinylbenzoate <=> 2-Succinylbenzoyl-CoA. ATP + 2-Succinylbenzoate + CoA <=> AMP + Diphosphate + 2-Succinylbenzoyl-CoA (R04030, EC 6.2.1.26). Catalysed by o-succinylbenzoate---CoA ligase: AYI71_14085, AYI71_15580.
Step 6: 2-Succinylbenzoyl-CoA <=> 1,4-Dihydroxy-2-naphthoyl-CoA. 2-Succinylbenzoyl-CoA <=> 1,4-Dihydroxy-2-naphthoyl-CoA + H2O (R07263, EC 4.1.3.36). Catalysed by naphthoate synthase: AYI71_14090, AYI71_15585.
Step 7: 1,4-Dihydroxy-2-naphthoyl-CoA <=> 1,4-Dihydroxy-2-naphthoate. 1,4-Dihydroxy-2-naphthoyl-CoA + H2O <=> 1,4-Dihydroxy-2-naphthoate + CoA (R07262, EC 3.1.2.28). Catalysed by 1,4-dihydroxy-2-naphthoyl-CoA hydrolase: AYI71_14095, AYI71_15590.
Step 8: 1,4-Dihydroxy-2-naphthoate + all-trans-Polyprenyl diphosphate <=> Demethylmenaquinol. all-trans-Polyprenyl diphosphate + 1,4-Dihydroxy-2-naphthoate <=> Demethylmenaquinol + Diphosphate + CO2 (R10757, EC 2.5.1.74). Catalysed by 1,4-dihydroxy-2-naphthoate polyprenyltransferase: AYI71_04490, AYI71_13430.
Step 9: Demethylmenaquinol <=> Menaquinol. Demethylmenaquinol + S-Adenosyl-L-methionine <=> Menaquinol + S-Adenosyl-L-homocysteine (R09736, EC 2.1.1.163). Catalysed by demethylmenaquinone methyltransferase / 2-methoxy-6-polyprenyl-1,4-benzoquinol methylase: AYI71_03060, AYI71_13525.

[Reaction sequence 8 (genes listed for only part of it)]
Step 1: Acetyl-CoA <=> Acetoacetyl-CoA. 2 Acetyl-CoA <=> CoA + Acetoacetyl-CoA (R00238, EC 2.3.1.9). Catalysed by acetyl-CoA C-acetyltransferase: AYI71_05155, AYI71_14010.
Step 2: Acetoacetyl-CoA + Acetyl-CoA <=> (S)-3-Hydroxy-3-methylglutaryl-CoA. (S)-3-Hydroxy-3-methylglutaryl-CoA + CoA <=> Acetyl-CoA + H2O + Acetoacetyl-CoA (R01978, EC 2.3.3.10). Catalysed by hydroxymethylglutaryl-CoA synthase: AYI71_00620, AYI71_05415.
Step 3: (S)-3-Hydroxy-3-methylglutaryl-CoA <=> (R)-Mevalonate. Reaction R02082. No gene is listed for this step.
Step 4: (R)-Mevalonate <=> (R)-5-Phosphomevalonate. ATP + (R)-Mevalonate <=> ADP + (R)-5-Phosphomevalonate (R02245, EC 2.7.1.36). Catalysed by mevalonate kinase: AYI71_12970.
Step 5: (R)-5-Phosphomevalonate <=> (R)-5-Diphosphomevalonate. ATP + (R)-5-Phosphomevalonate <=> ADP + (R)-5-Diphosphomevalonate (R03245, EC 2.7.4.2). Catalysed by phosphomevalonate kinase: AYI71_12960.
Step 6: (R)-5-Diphosphomevalonate <=> Isopentenyl diphosphate. ATP + (R)-5-Diphosphomevalonate <=> ADP + Orthophosphate + Isopentenyl diphosphate + CO2 (R01121, EC 4.1.1.33). Catalysed by diphosphomevalonate decarboxylase: AYI71_12965.
Step 7: Isopentenyl diphosphate <=> Dimethylallyl diphosphate (R01123, EC 5.3.3.2). Catalysed by isopentenyl-diphosphate Delta-isomerase: AYI71_12955.

[Reaction sequence 9 (genes listed for only part of it)]
Step 1: Ammonia <=> L-Glutamine. ATP + L-Glutamate + Ammonia <=> ADP + Orthophosphate + L-Glutamine (R00253, EC 6.3.1.2). Catalysed by glutamine synthetase: AYI71_12535.
Step 2: L-Glutamine <=> Carbamoyl phosphate. 2 ATP + L-Glutamine + HCO3- + H2O <=> 2 ADP + Orthophosphate + L-Glutamate + Carbamoyl phosphate (R00575, EC 6.3.5.5). Catalysed by carbamoyl-phosphate synthase large subunit: AYI71_00925, AYI71_02250, AYI71_05310, AYI71_12910, AYI71_13120, AYI71_15105; carbamoyl-phosphate synthase small subunit: AYI71_00930, AYI71_02255, AYI71_05315, AYI71_12905, AYI71_13115, AYI71_15110.
Step 3: Carbamoyl phosphate <=> L-Citrulline. Carbamoyl phosphate + L-Ornithine <=> Orthophosphate + L-Citrulline (R01398, EC 2.1.3.3). Catalysed by ornithine carbamoyltransferase: AYI71_07755.
Step 4: L-Citrulline <=> N-(L-Arginino)succinate. ATP + L-Citrulline + L-Aspartate <=> AMP + Diphosphate + N-(L-Arginino)succinate (R01954, EC 6.3.4.5). Catalysed by argininosuccinate synthase: AYI71_10540.
Step 5: N-(L-Arginino)succinate <=> L-Arginine. N-(L-Arginino)succinate <=> Fumarate + L-Arginine (R01086, EC 4.3.2.1). Catalysed by argininosuccinate lyase: AYI71_10545.
Step 6: L-Arginine <=> CO2 + Ammonia. Reaction R13308. No gene is listed for this step.

[Further reactions]
(S)-3-Hydroxy-3-methylglutaryl-CoA <=> (R)-Mevalonate. (R)-Mevalonate + CoA + 2 NAD+ <=> (S)-3-Hydroxy-3-methylglutaryl-CoA + 2 NADH + 2 H+ (R02081, EC 1.1.1.88). Catalysed by hydroxymethylglutaryl-CoA reductase: AYI71_00910, AYI71_08400.
Pyruvate <=> (S)-2-Acetolactate. (S)-2-Acetolactate + CO2 <=> 2 Pyruvate (R00226, EC 2.2.1.6). Catalysed by acetolactate synthase I/II/III large subunit: AYI71_13820.
3-Methyl-2-oxobutanoic acid <=> L-Valine. L-Valine + 2-Oxoglutarate <=> 3-Methyl-2-oxobutanoic acid + L-Glutamate (R01214, EC 2.6.1.42). Catalysed by branched-chain amino acid aminotransferase: AYI71_07495.
2-Oxobutanoate <=> (S)-2-Aceto-2-hydroxybutanoate. Pyruvate + 2-Oxobutanoate <=> (S)-2-Aceto-2-hydroxybutanoate + CO2 (R08648, EC 2.2.1.6). Catalysed by acetolactate synthase I/II/III large subunit: AYI71_13820.
(S)-3-Methyl-2-oxopentanoic acid <=> L-Isoleucine. L-Isoleucine + 2-Oxoglutarate <=> (S)-3-Methyl-2-oxopentanoic acid + L-Glutamate (R02199, EC 2.6.1.42). Catalysed by branched-chain amino acid aminotransferase: AYI71_07495.
N-(5'-Phospho-D-1'-ribulosylformimino)-5-amino-1-(5''-phospho-D-ribosyl)-4-imidazolecarboxamide <=> D-erythro-1-(Imidazol-4-yl)glycerol 3-phosphate. N-(5'-Phospho-D-1'-ribulosylformimino)-5-amino-1-(5''-phospho-D-ribosyl)-4-imidazolecarboxamide + L-Glutamine <=> D-erythro-1-(Imidazol-4-yl)glycerol 3-phosphate + 1-(5'-Phosphoribosyl)-5-amino-4-imidazolecarboxamide + L-Glutamate (R04558, EC 4.3.2.10). Catalysed by imidazole glycerol-phosphate synthase subunit HisF: AYI71_15025; imidazole glycerol-phosphate synthase subunit HisH: hisH (AYI71_15030).
Uroporphyrinogen III <=> Coproporphyrinogen III. Uroporphyrinogen III <=> Coproporphyrinogen III + 4 CO2 (R03197, EC 4.1.1.37). Catalysed by uroporphyrinogen decarboxylase: AYI71_04555.
Glyoxylate + L-Glutamate <=> 2-Oxoglutarate + Glycine. Glycine + 2-Oxoglutarate <=> Glyoxylate + L-Glutamate (R00372, EC 2.6.1.-). Catalysed by 2-aminoadipate transaminase: AYI71_13885.
Glycine <=> L-Serine. 5,10-Methylenetetrahydrofolate + Glycine + H2O <=> Tetrahydrofolate + L-Serine (R00945, EC 2.1.2.1). Catalysed by glycine hydroxymethyltransferase: glyA (AYI71_07015).
Glycine <=> Ammonia. Glycine + Tetrahydrofolate + NAD+ <=> 5,10-Methylenetetrahydrofolate + Ammonia + CO2 + NADH + H+ (R01221, EC 1.4.1.27). Catalysed by dihydrolipoyl dehydrogenase: AYI71_13235.
2-Methoxy-6-all-trans-polyprenyl-1,4-benzoquinol <=> 5-Methoxy-2-methyl-3-(all-trans-polyprenyl)benzene-1,4-diol. S-Adenosyl-L-methionine + 2-Methoxy-6-all-trans-polyprenyl-1,4-benzoquinol <=> S-Adenosyl-L-homocysteine + 5-Methoxy-2-methyl-3-(all-trans-polyprenyl)benzene-1,4-diol (R09737, EC 2.1.1.201). Catalysed by demethylmenaquinone methyltransferase / 2-methoxy-6-polyprenyl-1,4-benzoquinol methylase: AYI71_03060, AYI71_13525.
D-Fructose 6-phosphate <=> D-Mannose 6-phosphate. D-Mannose 6-phosphate <=> D-Fructose 6-phosphate (R00772, EC 5.3.1.8). Catalysed by mannose-6-phosphate isomerase: AYI71_07220.
D-Glyceraldehyde 3-phosphate + Pyruvate <=> 1-Deoxy-D-xylulose 5-phosphate. Pyruvate + D-Glyceraldehyde 3-phosphate <=> 1-Deoxy-D-xylulose 5-phosphate + CO2 (R05636, EC 2.2.1.7). Catalysed by 1-deoxy-D-xylulose-5-phosphate synthase: AYI71_01260, AYI71_13940.
4-(Cytidine 5'-diphospho)-2-C-methyl-D-erythritol <=> 2-Phospho-4-(cytidine 5'-diphospho)-2-C-methyl-D-erythritol. 4-(Cytidine 5'-diphospho)-2-C-methyl-D-erythritol + ATP <=> 2-Phospho-4-(cytidine 5'-diphospho)-2-C-methyl-D-erythritol + ADP (R05634, EC 2.7.1.148). Catalysed by 4-diphosphocytidyl-2-C-methyl-D-erythritol kinase: ipk (AYI71_08355).
Anthraniloyl-CoA <=> 2-Methylquinolin-4-ol. Anthraniloyl-CoA + 2 Malonyl-CoA <=> 2-Methylquinolin-4-ol + 3 CO2 + 3 CoA (R12049, EC 2.3.1.-). Catalysed by acyl carrier protein: AYI71_01390, AYI71_07680, AYI71_12740.
L-Methionine <=> S-Adenosyl-L-methionine. Orthophosphate + Diphosphate + S-Adenosyl-L-methionine <=> ATP + L-Methionine + H2O (R00177, EC 2.5.1.6). Catalysed by S-adenosylmethionine synthetase: AYI71_12110.
Shikimate <=> Shikimate 3-phosphate. ATP + Shikimate <=> ADP + Shikimate 3-phosphate (R02412, EC 2.7.1.71). Catalysed by shikimate kinase: AYI71_13410.
Shikimate 3-phosphate <=> 5-O-(1-Carboxyvinyl)-3-phosphoshikimate. Phosphoenolpyruvate + Shikimate 3-phosphate <=> Orthophosphate + 5-O-(1-Carboxyvinyl)-3-phosphoshikimate (R03460, EC 2.5.1.19). Catalysed by 3-phosphoshikimate 1-carboxyvinyltransferase: AYI71_13400.
2-Dehydropantoate <=> (R)-Pantoate. (R)-Pantoate + NADP+ <=> 2-Dehydropantoate + NADPH + H+ (R02472, EC 1.1.1.169). Catalysed by 2-dehydropantoate 2-reductase: AYI71_00845, AYI71_04000, AYI71_07520.
L-Aspartate <=> beta-Alanine. L-Aspartate <=> beta-Alanine + CO2 (R00489, EC 4.1.1.15). Catalysed by glutamate decarboxylase: AYI71_13875.
Chorismate <=> Prephenate (R01715, EC 5.4.99.5). Catalysed by chorismate mutase: AYI71_13385.
L-Glutamate + L-Cysteine => gamma-L-Glutamyl-L-cysteine. ATP + L-Glutamate + L-Cysteine <=> ADP + Orthophosphate + gamma-L-Glutamyl-L-cysteine (R00894, EC 6.3.2.2). Catalysed by glutamate---cysteine ligase: AYI71_02555, AYI71_05860, AYI71_11615, AYI71_13560, AYI71_13890.
trans,trans-Farnesyl diphosphate <=> di-trans,poly-cis-Undecaprenyl diphosphate. trans,trans-Farnesyl diphosphate + 8 Isopentenyl diphosphate <=> di-trans,poly-cis-Undecaprenyl diphosphate + 8 Diphosphate (R06447, EC 2.5.1.31). Catalysed by undecaprenyl diphosphate synthase: AYI71_00675, AYI71_05360.
Acyl-carrier protein + Malonyl-CoA <=> Malonyl-[acyl-carrier protein]. Malonyl-CoA + Acyl-carrier protein <=> CoA + Malonyl-[acyl-carrier protein] (R01626, EC 2.3.1.39). Catalysed by [acyl-carrier-protein] S-malonyltransferase: AYI71_07675.
Acetyl-CoA <=> Malonyl-CoA. ATP + Acetyl-CoA + HCO3- <=> ADP + Orthophosphate + Malonyl-CoA (R00742, EC 6.4.1.2). Catalysed by acetyl-CoA carboxylase, biotin carboxylase subunit: AYI71_07650; acetyl-CoA carboxylase carboxyl transferase subunit alpha: AYI71_07640; acetyl-CoA carboxylase carboxyl transferase subunit beta: AYI71_07645; acetyl-CoA carboxylase biotin carboxyl carrier protein: AYI71_07660.
cis-beta-D-Glucosyl-2-hydroxycinnamate <=> cis-2-Hydroxycinnamate. cis-beta-D-Glucosyl-2-hydroxycinnamate + H2O <=> cis-2-Hydroxycinnamate + D-Glucose (R04998, EC 3.2.1.21). Catalysed by beta-glucosidase: AYI71_03155, AYI71_07145.
Malonyl-CoA <=> Dodecanoyl-[acyl-carrier protein]. Malonyl-CoA + Acetyl-CoA <=> Dodecanoyl-[acyl-carrier protein] (R11671). Catalysed by 3-oxoacyl-[acyl-carrier protein] reductase: AYI71_07670; enoyl-[acyl-carrier protein] reductase I: AYI71_07635; [acyl-carrier-protein] S-malonyltransferase: AYI71_07675.
Pyruvate <=> Phosphoenolpyruvate. ATP + Pyruvate <=> ADP + Phosphoenolpyruvate (R00200, EC 2.7.1.40). Catalysed by pyruvate kinase: AYI71_04075, AYI71_14550.
Pyruvate <=> Acetyl-CoA. Pyruvate + CoA + NAD+ <=> Acetyl-CoA + CO2 + NADH + H+ (R00209, EC 1.2.1.104). Catalysed by pyruvate dehydrogenase E1 component subunit alpha: AYI71_03345, AYI71_13220; pyruvate dehydrogenase E1 component subunit beta: AYI71_13225; dihydrolipoyl dehydrogenase: AYI71_13235; pyruvate dehydrogenase E2 component (dihydrolipoyllysine-residue acetyltransferase): AYI71_13230.
Dimethylallyl diphosphate <=> tRNA containing 6-isopentenyladenosine. Dimethylallyl diphosphate + tRNA adenine <=> Diphosphate + tRNA containing 6-isopentenyladenosine (R01122, EC 2.5.1.75). Catalysed by tRNA dimethylallyltransferase: AYI71_12530.
Menaquinone <=> Menaquinol. Menaquinone + H+ + NADH <=> Menaquinol + NAD+ (R02964, EC 1.6.5.2). Catalysed by NAD(P)H dehydrogenase (quinone): AYI71_10160.
Phylloquinol <=> Phylloquinone. Phylloquinone + NADH + H+ <=> Phylloquinol + NAD+ (R03816, EC 1.6.5.2). Catalysed by NAD(P)H dehydrogenase (quinone): AYI71_10160.
(S)-2-Acetolactate <=> (R)-Acetoin. (S)-2-Acetolactate <=> (R)-Acetoin + CO2 (R02948, EC 4.1.1.5). Catalysed by acetolactate decarboxylase: AYI71_07100.
Diacetyl <=> (S)-Acetoin. Diacetyl + NADH + H+ <=> (S)-Acetoin + NAD+ (R09078, EC 1.1.1.304). Catalysed by meso-butanediol dehydrogenase / (S,S)-butanediol dehydrogenase / diacetyl reductase: AYI71_07860, AYI71_11385, AYI71_15395; meso-butanediol dehydrogenase / (S,S)-butanediol dehydrogenase / diacetyl reductase: AYI71_10410.
2-Oxoglutarate <=> Succinyl-CoA. 2-Oxoglutarate + CoA + NAD+ <=> Succinyl-CoA + CO2 + NADH + H+ (R08549, EC 1.2.1.105). Catalysed by dihydrolipoyl dehydrogenase: AYI71_13235.
L-Glutamate <=> L-Glutamyl 5-phosphate. ATP + L-Glutamate <=> ADP + L-Glutamyl 5-phosphate (R00239, EC 2.7.2.11). Catalysed by glutamate 5-kinase: AYI71_12115.
L-Glutamate <=> N-Acetyl-L-glutamate. Acetyl-CoA + L-Glutamate <=> CoA + N-Acetyl-L-glutamate (R00259, EC 2.3.1.1). Catalysed by glutamate N-acetyltransferase / amino-acid N-acetyltransferase: AYI71_05325.
N-Acetyl-L-glutamate <=> N-Acetyl-L-glutamate 5-phosphate. ATP + N-Acetyl-L-glutamate <=> ADP + N-Acetyl-L-glutamate 5-phosphate (R02649, EC 2.7.2.8). Catalysed by acetylglutamate kinase: AYI71_05330.
Uroporphyrinogen I <=> Coproporphyrinogen I. Uroporphyrinogen I <=> Coproporphyrinogen I + 4 CO2 (R04972, EC 4.1.1.37). Catalysed by uroporphyrinogen decarboxylase: AYI71_04555.
3-Phospho-D-glycerate <=> 3-Phospho-D-glyceroyl phosphate. ATP + 3-Phospho-D-glycerate <=> ADP + 3-Phospho-D-glyceroyl phosphate (R01512, EC 2.7.2.3). Catalysed by phosphoglycerate kinase: AYI71_07350, AYI71_15650.
3-Phospho-D-glycerate <=> 3-Phosphonooxypyruvate. 3-Phospho-D-glycerate + NAD+ <=> 3-Phosphonooxypyruvate + NADH + H+ (R01513, EC 1.1.1.95). Catalysed by D-3-phosphoglycerate dehydrogenase / 2-oxoglutarate reductase: AYI71_09675, AYI71_09770, AYI71_14435, AYI71_14970.
L-Serine <=> Pyruvate. L-Serine <=> Pyruvate + Ammonia (R00220, EC 4.3.1.17, 4.3.1.19). Catalysed by L-serine dehydratase: AYI71_02825, AYI71_05440, AYI71_05445; threonine dehydratase: AYI71_15935.

Name of this pathway: Biosynthesis of secondary metabolites - Limosilactobacillus oris
KEGG pathway lor01110
Class: Pathway map
